Terpenoid backbone biosynthesis - Synechococcus sp. WH 8109
KEGG pathway syh00900
Organism: Synechococcus sp. WH 8109 (Prokaryotes > Bacteria > Cyanobacteriota > Synechococcus)
Genes are placed on KEGG's reference pathway by orthology. The organism may not use every step.
Class: Metabolism > Metabolism of terpenoids and polyketides

Terpenoids, also known as isoprenoids, are a large class of natural products consisting of isoprene (C5) units. There are two biosynthetic pathways, the mevalonate pathway and the non-mevalonate pathway or the MEP/DOXP pathway, for the terpenoid building blocks: isopentenyl diphosphate (IPP) and dimethylallyl diphosphate (DMAPP). The action of prenyltransferases then generates higher-order building blocks: geranyl diphosphate (GPP), farsenyl diphosphate (FPP), and geranylgeranyl diphosphate (GGPP), which are the precursors of monoterpenoids (C10), sesquiterpenoids (C15), and diterpenoids (C20), respectively. Condensation of these building blocks gives rise to the precursors of sterols (C30) and carotenoids (C40). The MEP/DOXP pathway is absent in higher animals and fungi, but in green plants the MEP/DOXP and mevalonate pathways co-exist in separate cellular compartments. The MEP/DOXP pathway, operating in the plastids, is responsible for the formation of essential oil monoterpenes and linalyl acetate, some sesquiterpenes, diterpenes, and carotenoids and phytol. The mevalonate pathway, operating in the cytosol, gives rise to triterpenes, sterols, and most sesquiterpenes.

## C5 isoprenoid biosynthesis, non-mevalonate pathway (module M00096, partly present)
1. D-Glyceraldehyde 3-phosphate + Pyruvate <=> 1-Deoxy-D-xylulose 5-phosphate. Pyruvate + D-Glyceraldehyde 3-phosphate <=> 1-Deoxy-D-xylulose 5-phosphate + CO2 (R05636, EC 2.2.1.7). Catalysed by 1-deoxy-D-xylulose-5-phosphate synthase: Dxs (Syncc8109_1246).
2. 1-Deoxy-D-xylulose 5-phosphate => 2-C-Methyl-D-erythritol 4-phosphate. 2-C-Methyl-D-erythritol 4-phosphate + NADP+ <=> 1-Deoxy-D-xylulose 5-phosphate + NADPH + H+ (R05688, EC 1.1.1.267). Catalysed by 1-deoxy-D-xylulose-5-phosphate reductoisomerase: dxr (Syncc8109_2069).
3. 2-C-Methyl-D-erythritol 4-phosphate => 4-(Cytidine 5'-diphospho)-2-C-methyl-D-erythritol. 2-C-Methyl-D-erythritol 4-phosphate + CTP <=> 4-(Cytidine 5'-diphospho)-2-C-methyl-D-erythritol + Diphosphate (R05633, EC 2.7.7.60). Catalysed by 2-C-methyl-D-erythritol 4-phosphate cytidylyltransferase: ispD (Syncc8109_0678).
4. 4-(Cytidine 5'-diphospho)-2-C-methyl-D-erythritol => 2-Phospho-4-(cytidine 5'-diphospho)-2-C-methyl-D-erythritol. 4-(Cytidine 5'-diphospho)-2-C-methyl-D-erythritol + ATP <=> 2-Phospho-4-(cytidine 5'-diphospho)-2-C-methyl-D-erythritol + ADP (R05634, EC 2.7.1.148). Catalysed by 4-diphosphocytidyl-2-C-methyl-D-erythritol kinase: ispE (Syncc8109_1495).
5. 2-Phospho-4-(cytidine 5'-diphospho)-2-C-methyl-D-erythritol => 2-C-Methyl-D-erythritol 2,4-cyclodiphosphate. 2-Phospho-4-(cytidine 5'-diphospho)-2-C-methyl-D-erythritol <=> 2-C-Methyl-D-erythritol 2,4-cyclodiphosphate + CMP (R05637, EC 4.6.1.12). Catalysed by 2-C-methyl-D-erythritol 2,4-cyclodiphosphate synthase: trmD (Syncc8109_1840).
6. 2-C-Methyl-D-erythritol 2,4-cyclodiphosphate => 1-Hydroxy-2-methyl-2-butenyl 4-diphosphate. 2-C-Methyl-D-erythritol 2,4-cyclodiphosphate + 2 Reduced ferredoxin <=> 1-Hydroxy-2-methyl-2-butenyl 4-diphosphate + H2O + 2 Oxidized ferredoxin (R08689, EC 1.17.7.1). Catalysed by (E)-4-hydroxy-3-methylbut-2-enyl-diphosphate synthase: gcpE (Syncc8109_1390). Alternatively: 1-Hydroxy-2-methyl-2-butenyl 4-diphosphate + H2O + Oxidized flavodoxin <=> 2-C-Methyl-D-erythritol 2,4-cyclodiphosphate + Reduced flavodoxin (R10859, EC 1.17.7.3). Catalysed by (E)-4-hydroxy-3-methylbut-2-enyl-diphosphate synthase: gcpE.
7. 1-Hydroxy-2-methyl-2-butenyl 4-diphosphate => Isopentenyl diphosphate. 1-Hydroxy-2-methyl-2-butenyl 4-diphosphate + 2 Reduced ferredoxin + 2 H+ <=> Isopentenyl diphosphate + 2 Oxidized ferredoxin + H2O (R05884, EC 1.17.7.4). Catalysed by 4-hydroxy-3-methylbut-2-en-1-yl diphosphate reductase: lytB (Syncc8109_0243).
8. Isopentenyl diphosphate <=> Dimethylallyl diphosphate. Reaction R01123. No gene is listed for this step.

## C10-C20 isoprenoid biosynthesis, bacteria (module M00364, partly present)
1. Dimethylallyl diphosphate + Isopentenyl diphosphate => Geranyl diphosphate. Dimethylallyl diphosphate + Isopentenyl diphosphate <=> Diphosphate + Geranyl diphosphate (R01658, EC 2.5.1.1). Catalysed by geranylgeranyl diphosphate synthase, type II: crtE (Syncc8109_2021).
2. Geranyl diphosphate + Isopentenyl diphosphate => trans,trans-Farnesyl diphosphate. Geranyl diphosphate + Isopentenyl diphosphate <=> Diphosphate + trans,trans-Farnesyl diphosphate (R02003, EC 2.5.1.10). Catalysed by geranylgeranyl diphosphate synthase, type II: crtE.
3. trans,trans-Farnesyl diphosphate + Isopentenyl diphosphate => Geranylgeranyl diphosphate. trans,trans-Farnesyl diphosphate + Isopentenyl diphosphate <=> Diphosphate + Geranylgeranyl diphosphate (R02061, EC 2.5.1.29). Catalysed by geranylgeranyl diphosphate synthase, type II: crtE.

## Further reactions
* trans-Anhydromevalonate 5-phosphate => Isopentenyl phosphate. trans-Anhydromevalonate 5-phosphate <=> Isopentenyl phosphate + CO2 (R12895, EC 4.1.1.126). Catalysed by flavin prenyltransferase: ubiX (Syncc8109_1354).
* 1-Hydroxy-2-methyl-2-butenyl 4-diphosphate => Dimethylallyl diphosphate. Dimethylallyl diphosphate + 2 Oxidized ferredoxin + H2O <=> 1-Hydroxy-2-methyl-2-butenyl 4-diphosphate + 2 Reduced ferredoxin + 2 H+ (R08210, EC 1.17.7.4). Catalysed by 4-hydroxy-3-methylbut-2-en-1-yl diphosphate reductase: lytB.
* Geranyl diphosphate => all-trans-Nonaprenyl diphosphate. Geranyl diphosphate + 7 Isopentenyl diphosphate <=> all-trans-Nonaprenyl diphosphate + 7 Diphosphate (R09250, EC 2.5.1.84). Catalysed by all-trans-nonaprenyl-diphosphate synthase: Syncc8109_1551.
* trans,trans-Farnesyl diphosphate => di-trans,poly-cis-Undecaprenyl diphosphate. trans,trans-Farnesyl diphosphate + 8 Isopentenyl diphosphate <=> di-trans,poly-cis-Undecaprenyl diphosphate + 8 Diphosphate (R06447, EC 2.5.1.31). Catalysed by undecaprenyl diphosphate synthase: uppS (Syncc8109_0996).
* Geranylgeranyl diphosphate => Phytyl diphosphate. Geranylgeranyl diphosphate + 3 H+ + 3 NADPH <=> Phytyl diphosphate + 3 NADP+ (R02063, EC 1.3.1.83). Catalysed by geranylgeranyl diphosphate/geranylgeranyl-bacteriochlorophyllide a reductase: chlP (Syncc8109_1450).
* Geranylgeranyl diphosphate => all-trans-Nonaprenyl diphosphate. Geranylgeranyl diphosphate + 5 Isopentenyl diphosphate <=> all-trans-Nonaprenyl diphosphate + 5 Diphosphate (R09251, EC 2.5.1.85). Catalysed by all-trans-nonaprenyl-diphosphate synthase: Syncc8109_1551.

## Compounds on the reference map, across all species
Pyruvate; Acetyl-CoA; D-Glyceraldehyde 3-phosphate; Isopentenyl diphosphate; Dimethylallyl diphosphate; Acetoacetyl-CoA; Geranyl diphosphate; Geranylgeranyl diphosphate; (S)-3-Hydroxy-3-methylglutaryl-CoA; (R)-Mevalonate; trans,trans-Farnesyl diphosphate; (R)-5-Phosphomevalonate; (2E,6E)-Farnesol; (R)-5-Diphosphomevalonate; all-trans-Hexaprenyl diphosphate; cis-1,4-Polyisoprene; 2-trans,6-trans-Farnesal; all-trans-Nonaprenyl diphosphate; all-trans-Octaprenyl diphosphate; all-trans-Heptaprenyl diphosphate; Protein C-terminal S-farnesyl-L-cysteine; di-trans,poly-cis-Undecaprenyl diphosphate; Protein C-terminal S-farnesyl-L-cysteine methyl ester; Phytyl diphosphate; ditrans,polycis-Polyprenyl diphosphate; Polyprenol; 2-C-Methyl-D-erythritol 4-phosphate; 4-(Cytidine 5'-diphospho)-2-C-methyl-D-erythritol; 2-Phospho-4-(cytidine 5'-diphospho)-2-C-methyl-D-erythritol; 1-Deoxy-D-xylulose 5-phosphate; 2-C-Methyl-D-erythritol 2,4-cyclodiphosphate; 1-Hydroxy-2-methyl-2-butenyl 4-diphosphate; Isoprene; 2-cis,6-trans-Farnesyl diphosphate; all-trans-Decaprenyl diphosphate; trans,octacis-Decaprenyl diphosphate; Farnesylcysteine; 2-cis,6-cis-Farnesyl diphosphate; tritrans,heptacis-Undecaprenyl diphosphate; trans,polycis-Polyprenyl diphosphate; S-Farnesyl protein; trans,trans-Farnesyl phosphate; Isopentenyl phosphate; (R)-Mevalonate 3-phosphate; (R)-Mevalonate 3,5-bisphosphate; trans-Anhydromevalonate 5-phosphate

## Related pathways
* Glycolysis / Gluconeogenesis; Ubiquinone and other terpenoid-quinone biosynthesis; Cysteine and methionine metabolism; Carotenoid biosynthesis
